glycine betaine degradation III in Ectocarpus
Subsystem of phaeogem Ectocarpus sp2 MALE, a genome-scale metabolic model of Ectocarpus. It holds 3 reactions and 7 genes.

1. 5,10-Methylenetetrahydrofolate:glycine hydroxymethyltransferase (GLYOHMETRANS-RXN)
   L-serine + a tetrahydrofolate ⇌ glycine + a 5,10-methylenetetrahydrofolate + H2O  (cytosol)
   Genes: (Ecto_sp2_M_contig10318_265_1) or (Ecto_sp2_M_contig10318_266_1) or (Ecto_sp2_M_contig6184_13010_1) or (Ecto_sp2_M_contig4991_11374_1) or (Ecto_sp2_M_contig10318_266_1 and Ecto_sp2_M_contig10318_265_1) or (Ecto_sp2_M_contig10318_266_1 and Ecto_sp2_M_contig6184_13010_1 and Ecto_sp2_M_contig10318_265_1)

2. RXN-15124
   2-aminoprop-2-enoate → 2-iminopropanoate  (cytosol)

3. RXN-15127
   2-iminopropanoate + H2O → pyruvate + ammonium  (cytosol)
   Genes: (Ecto_sp2_M_contig12415_1779_1 and Ecto_sp2_M_contig6604_13548_1) or (Ecto_sp2_M_contig12415_1779_1 and Ecto_sp2_M_contig6604_13548_1 and Ecto_sp2_M_contig12415_1778_1)

Genes: Ecto_sp2_M_contig10318_265_1, Ecto_sp2_M_contig10318_266_1, Ecto_sp2_M_contig6184_13010_1, Ecto_sp2_M_contig4991_11374_1, Ecto_sp2_M_contig12415_1779_1, Ecto_sp2_M_contig6604_13548_1, Ecto_sp2_M_contig12415_1778_1